AGORA 1.03 Slackia exigua ATCC 700122: Nucleotide salvage pathway
Organism: Slackia exigua ATCC 700122
4 reactions and 4 genes.

reaction | equation | compartment | EC | gene rule | PMID
Adenine Phosphoribosyltransferase | Adenine + 5-Phospho-alpha-D-ribose 1-diphosphate → AMP + Diphosphate | cytosol | 2.4.2.7, 2.4.2.8 | g.2778.peg.54 | -
Guanine Phosphoribosyltransferase | Guanine + 5-Phospho-alpha-D-ribose 1-diphosphate → GMP + Diphosphate | cytosol | 2.4.2.22, 2.4.2.7, 2.4.2.8 | g.2778.peg.1806 | -
Hypoxanthine Phosphoribosyltransferase (Hypoxanthine) | Hypoxanthine + 5-Phospho-alpha-D-ribose 1-diphosphate → IMP + Diphosphate | cytosol | 2.4.2.8 | g.2778.peg.1806 | -
uracil phosphoribosyltransferase | 5-Phospho-alpha-D-ribose 1-diphosphate + uracil → Diphosphate + UMP | cytosol | 2.4.2.9 | g.2778.peg.807 and (g.2778.peg.807 or g.2778.peg.1570) | -

Genes: g.2778.peg.54, g.2778.peg.1806, g.2778.peg.807, g.2778.peg.1570